# Metabolic pathways - Celeribacter indicus (part 3 of 8)
KEGG pathway cid01100
Organism: Celeribacter indicus (Prokaryotes > Bacteria > Alphaproteobacteria > Celeribacter)
The steps and any description are KEGG's general ones. This genome's genes are matched to them by orthology.

Lipoic acid biosynthesis, plants and bacteria, octanoyl-ACP => dihydrolipoyl-E2/H (module M00881, complete in this genome)
1. Octanoyl-[acp] <=> [Lipoyl-carrier protein E2]-N6-octanoyl-L-lysine. Octanoyl-[acp] + Lipoyl-carrier protein E2 <=> [Lipoyl-carrier protein E2]-N6-octanoyl-L-lysine + Acyl-carrier protein (R12427, EC 2.3.1.181). Catalysed by lipoyl(octanoyl) transferase: P73_3163.
2. [Lipoyl-carrier protein E2]-N6-octanoyl-L-lysine <=> Enzyme N6-(dihydrolipoyl)lysine. [Lipoyl-carrier protein E2]-N6-octanoyl-L-lysine + [Fe-S] cluster scaffold protein carrying a [4Fe-4S]2+ cluster + 2 S-Adenosyl-L-methionine + 2 Reduced [2Fe-2S] ferredoxin + 8 H+ <=> Enzyme N6-(dihydrolipoyl)lysine + [Fe-S] cluster scaffold protein + 2 Hydrogen sulfide + 4 Fe2+ + 2 L-Methionine + 2 5'-Deoxyadenosine + 2 Oxidized [2Fe-2S] ferredoxin (R12423, EC 2.8.1.8). Catalysed by lipoyl synthase: P73_2232.
3. From the substrate of step 1: Octanoyl-[acp] <=> [Glycine cleavage system H]-N6-octanoyl-L-lysine. Octanoyl-[acp] + Glycine cleavage system H <=> [Glycine cleavage system H]-N6-octanoyl-L-lysine + Acyl-carrier protein (R12428, EC 2.3.1.181). Catalysed by lipoyl(octanoyl) transferase: P73_3163.
4. [Glycine cleavage system H]-N6-octanoyl-L-lysine <=> Dihydrolipoylprotein. [Glycine cleavage system H]-N6-octanoyl-L-lysine + [Fe-S] cluster scaffold protein carrying a [4Fe-4S]2+ cluster + 2 S-Adenosyl-L-methionine + 2 Reduced [2Fe-2S] ferredoxin + 8 H+ <=> Dihydrolipoylprotein + [Fe-S] cluster scaffold protein + 2 Hydrogen sulfide + 4 Fe2+ + 2 L-Methionine + 2 5'-Deoxyadenosine + 2 Oxidized [2Fe-2S] ferredoxin (R12424, EC 2.8.1.8). Catalysed by lipoyl synthase: P73_2232.

Guanine ribonucleotide degradation, GMP => Urate (module M00959, complete in this genome)
1. GMP <=> Guanosine. GMP + H2O <=> Guanosine + Orthophosphate (R01227, EC 3.1.3.5). Catalysed by 5'/3'-nucleotidase: P73_3410; 5'-nucleotidase / UDP-sugar diphosphatase: P73_0905.
2. Guanosine <=> Guanine. Guanosine + Orthophosphate <=> Guanine + alpha-D-Ribose 1-phosphate (R02147, EC 2.4.2.1). Catalysed by purine-nucleoside phosphorylase: deoD; purine-nucleoside/S-methyl-5'-thioadenosine phosphorylase / adenosine deaminase: P73_3619.
3. Guanine <=> Xanthine. Guanine + H2O <=> Xanthine + Ammonia (R01676, EC 3.5.4.3). Catalysed by guanine deaminase: P73_1528.
4. Xanthine <=> Urate. Reaction R02103 (P73_4157, P73_4156, P73_2404, P73_3805, P73_2405, P73_3806, P73_4155), as in step 7 of module M00958.

Thiamine salvage pathway, HMP/HET => TMP (module M00899, complete in this genome)
1. 5-(2-Hydroxyethyl)-4-methylthiazole <=> 4-Methyl-5-(2-phosphooxyethyl)thiazole. ATP + 5-(2-Hydroxyethyl)-4-methylthiazole <=> ADP + 4-Methyl-5-(2-phosphooxyethyl)thiazole (R04448, EC 2.7.1.50). Catalysed by hydroxyethylthiazole kinase: P73_4017.
2. New starting compound: 4-Amino-5-hydroxymethyl-2-methylpyrimidine <=> 4-Amino-2-methyl-5-(phosphooxymethyl)pyrimidine. ATP + 4-Amino-5-hydroxymethyl-2-methylpyrimidine <=> ADP + 4-Amino-2-methyl-5-(phosphooxymethyl)pyrimidine (R03471, EC 2.7.1.49). Catalysed by hydroxymethylpyrimidine/phosphomethylpyrimidine kinase: P73_0727.
3. 4-Amino-2-methyl-5-(phosphooxymethyl)pyrimidine <=> 4-Amino-5-hydroxymethyl-2-methylpyrimidine diphosphate. ATP + 4-Amino-2-methyl-5-(phosphooxymethyl)pyrimidine <=> ADP + 4-Amino-5-hydroxymethyl-2-methylpyrimidine diphosphate (R04509, EC 2.7.4.7). Catalysed by hydroxymethylpyrimidine/phosphomethylpyrimidine kinase: P73_0727.
4. 4-Amino-5-hydroxymethyl-2-methylpyrimidine diphosphate + 4-Methyl-5-(2-phosphooxyethyl)thiazole <=> Thiamin monophosphate. 4-Amino-5-hydroxymethyl-2-methylpyrimidine diphosphate + 4-Methyl-5-(2-phosphooxyethyl)thiazole <=> Diphosphate + Thiamin monophosphate (R03223, EC 2.5.1.3). Catalysed by thiamine-phosphate pyrophosphorylase: thiE (P73_0725), P73_2316.

Serine biosynthesis, glycerate-3P => serine (module M00020, complete in this genome)
1. 3-Phospho-D-glycerate <=> 3-Phosphonooxypyruvate. 3-Phospho-D-glycerate + NAD+ <=> 3-Phosphonooxypyruvate + NADH + H+ (R01513, EC 1.1.1.95). Catalysed by D-3-phosphoglycerate dehydrogenase / 2-oxoglutarate reductase: P73_0034, P73_1372.
2. 3-Phosphonooxypyruvate <=> O-Phospho-L-serine. O-Phospho-L-serine + 2-Oxoglutarate <=> 3-Phosphonooxypyruvate + L-Glutamate (R04173, EC 2.6.1.52). Catalysed by phosphoserine aminotransferase: P73_0035.
3. O-Phospho-L-serine <=> L-Serine. O-Phospho-L-serine + H2O <=> L-Serine + Orthophosphate (R00582, EC 3.1.3.3). Catalysed by phosphoserine phosphatase: P73_0036.

Proline biosynthesis, glutamate => proline (module M00015, complete in this genome)
1. L-Glutamate <=> L-Glutamyl 5-phosphate. ATP + L-Glutamate <=> ADP + L-Glutamyl 5-phosphate (R00239, EC 2.7.2.11). Catalysed by glutamate 5-kinase: P73_2310.
2. L-Glutamyl 5-phosphate <=> L-Glutamate 5-semialdehyde. L-Glutamate 5-semialdehyde + Orthophosphate + NADP+ <=> L-Glutamyl 5-phosphate + NADPH + H+ (R03313, EC 1.2.1.41). Catalysed by glutamate-5-semialdehyde dehydrogenase: proA (P73_2311).
3. L-Glutamate 5-semialdehyde <=> (S)-1-Pyrroline-5-carboxylate. L-Glutamate 5-semialdehyde <=> (S)-1-Pyrroline-5-carboxylate + H2O (R03314). Non-enzymatic.
4. (S)-1-Pyrroline-5-carboxylate <=> L-Proline. L-Proline + NADP+ <=> (S)-1-Pyrroline-5-carboxylate + NADPH + H+ (R01251, EC 1.5.1.2). Catalysed by pyrroline-5-carboxylate reductase: P73_3614.

Phthalate degradation, phthalate => protocatechuate (module M00623, complete in this genome)
1. Phthalate <=> cis-4,5-Dihydroxycyclohexa-1(6),2-diene-1,2-dicarboxylate. Phthalate + Oxygen + NADH + H+ <=> cis-4,5-Dihydroxycyclohexa-1(6),2-diene-1,2-dicarboxylate + NAD+ (R03630, EC 1.14.12.7). Catalysed by phthalate 4,5-dioxygenase: P73_1053, P73_2875, P73_2968; phthalate 4,5-dioxygenase reductase component: P73_2966.
2. cis-4,5-Dihydroxycyclohexa-1(6),2-diene-1,2-dicarboxylate <=> 4,5-Dihydroxyphthalate. cis-4,5-Dihydroxycyclohexa-1(6),2-diene-1,2-dicarboxylate + NAD+ <=> 4,5-Dihydroxyphthalate + NADH + H+ (R05275, EC 1.3.1.64). Catalysed by phthalate 4,5-cis-dihydrodiol dehydrogenase: P73_2965.
3. 4,5-Dihydroxyphthalate <=> 3,4-Dihydroxybenzoate. 4,5-Dihydroxyphthalate <=> 3,4-Dihydroxybenzoate + CO2 (R01635, EC 4.1.1.55). Catalysed by 4,5-dihydroxyphthalate decarboxylase: P73_2964.

Phosphatidylcholine (PC) biosynthesis, PE => PC (module M00091, complete in this genome)
1. Phosphatidylethanolamine <=> Phosphatidyl-N-methylethanolamine. S-Adenosyl-L-methionine + Phosphatidylethanolamine <=> S-Adenosyl-L-homocysteine + Phosphatidyl-N-methylethanolamine (R02056, EC 2.1.1.17). Catalysed by phosphatidylethanolamine/phosphatidyl-N-methylethanolamine N-methyltransferase: P73_2499.
2. Phosphatidyl-N-methylethanolamine <=> Phosphatidyl-N-dimethylethanolamine. S-Adenosyl-L-methionine + Phosphatidyl-N-methylethanolamine <=> S-Adenosyl-L-homocysteine + Phosphatidyl-N-dimethylethanolamine (R03424, EC 2.1.1.71). Catalysed by phosphatidylethanolamine/phosphatidyl-N-methylethanolamine N-methyltransferase: P73_2499.
3. Phosphatidyl-N-dimethylethanolamine <=> Phosphatidylcholine. S-Adenosyl-L-methionine + Phosphatidyl-N-dimethylethanolamine <=> S-Adenosyl-L-homocysteine + Phosphatidylcholine (R01320, EC 2.1.1.71). Catalysed by phosphatidylethanolamine/phosphatidyl-N-methylethanolamine N-methyltransferase: P73_2499.

Arginine biosynthesis, ornithine => arginine (module M00844, complete in this genome)
1. Carbamoyl phosphate + L-Ornithine <=> L-Citrulline. Carbamoyl phosphate + L-Ornithine <=> Orthophosphate + L-Citrulline (R01398, EC 2.1.3.3). Catalysed by ornithine carbamoyltransferase: P73_0858, P73_3734.
2. L-Citrulline + L-Aspartate <=> N-(L-Arginino)succinate. ATP + L-Citrulline + L-Aspartate <=> AMP + Diphosphate + N-(L-Arginino)succinate (R01954, EC 6.3.4.5). Catalysed by argininosuccinate synthase: P73_0234.
3. N-(L-Arginino)succinate <=> L-Arginine + Fumarate. N-(L-Arginino)succinate <=> Fumarate + L-Arginine (R01086, EC 4.3.2.1). Catalysed by argininosuccinate lyase: P73_4253.

GDP-Man biosynthesis, Fru-6P => GDP-Man (module M01000, complete in this genome)
1. D-Fructose 6-phosphate <=> D-Mannose 6-phosphate. D-Mannose 6-phosphate <=> D-Fructose 6-phosphate (R00772, EC 5.3.1.8). Catalysed by mannose-1-phosphate guanylyltransferase / mannose-6-phosphate isomerase: P73_1300, P73_4072.
2. D-Mannose 6-phosphate <=> D-Mannose 1-phosphate (R01818, EC 5.4.2.8). Catalysed by phosphomannomutase: P73_1447.
3. D-Mannose 1-phosphate <=> GDP-mannose. GTP + D-Mannose 1-phosphate <=> Diphosphate + GDP-mannose (R00885, EC 2.7.7.13). Catalysed by mannose-1-phosphate guanylyltransferase / mannose-6-phosphate isomerase: P73_1300, P73_4072.

Cysteine biosynthesis, serine => cysteine (module M00021, complete in this genome)
1. L-Serine <=> O-Acetyl-L-serine. L-Serine + Acetyl-CoA <=> O-Acetyl-L-serine + CoA (R00586, EC 2.3.1.30). Catalysed by serine O-acetyltransferase: P73_1699, P73_2085.
2. O-Acetyl-L-serine + Hydrogen sulfide <=> L-Cysteine. O-Acetyl-L-serine + Hydrogen sulfide <=> L-Cysteine + Acetate (R00897, EC 2.5.1.47). Catalysed by cysteine synthase: P73_1747, P73_2913.

Polyamine biosynthesis, arginine => ornithine => putrescine (module M00134, complete in this genome)
1. L-Arginine <=> L-Ornithine. L-Arginine + H2O <=> L-Ornithine + Urea (R00551, EC 3.5.3.1). Catalysed by arginase: P73_2554.
2. L-Ornithine <=> Putrescine. L-Ornithine <=> Putrescine + CO2 (R00670, EC 4.1.1.17). Catalysed by ornithine decarboxylase: P73_1275.

Glutathione biosynthesis, glutamate => glutathione (module M00118, complete in this genome)
1. L-Glutamate <=> gamma-L-Glutamyl-L-cysteine. ATP + L-Glutamate + L-Cysteine <=> ADP + Orthophosphate + gamma-L-Glutamyl-L-cysteine (R00894, EC 6.3.2.2). Catalysed by glutamate---cysteine ligase: P73_4285.
2. gamma-L-Glutamyl-L-cysteine <=> Glutathione. ATP + gamma-L-Glutamyl-L-cysteine + Glycine <=> ADP + Orthophosphate + Glutathione (R00497, EC 6.3.2.3). Catalysed by glutathione synthase: P73_3830.

CAM (Crassulacean acid metabolism), light (module M00169, complete in this genome)
1. (S)-Malate <=> Pyruvate + CO2. (S)-Malate + NADP+ <=> Pyruvate + CO2 + NADPH + H+ (R00216, EC 1.1.1.40). Catalysed by malate dehydrogenase (oxaloacetate-decarboxylating)(NADP+): P73_0222, P73_0883.
2. Pyruvate <=> Phosphoenolpyruvate. ATP + Pyruvate + Orthophosphate <=> AMP + Phosphoenolpyruvate + Diphosphate (R00206, EC 2.7.9.1). Catalysed by pyruvate, orthophosphate dikinase: P73_3477.

Proline degradation, proline => glutamate (module M00970, complete in this genome)
1. L-Proline <=> (S)-1-Pyrroline-5-carboxylate. L-Proline + Quinone <=> (S)-1-Pyrroline-5-carboxylate + Hydroquinone (R01253, EC 1.5.5.2). Catalysed by RHH-type transcriptional regulator, proline utilization regulon repressor / proline dehydrogenase / delta 1-pyrroline-5-carboxylate dehydrogenase: P73_1164.
2. (S)-1-Pyrroline-5-carboxylate <=> L-Glutamate 5-semialdehyde. L-Glutamate 5-semialdehyde <=> (S)-1-Pyrroline-5-carboxylate + H2O (R03314). Non-enzymatic.
3. L-Glutamate 5-semialdehyde <=> L-Glutamate. L-Glutamate 5-semialdehyde + NADP+ + H2O <=> L-Glutamate + NADPH + H+ (R13148, EC 1.2.1.88). Catalysed by RHH-type transcriptional regulator, proline utilization regulon repressor / proline dehydrogenase / delta 1-pyrroline-5-carboxylate dehydrogenase: P73_1164.

UDP-GlcA/GalA biosynthesis, UDP-Glc => UDP-GlcA => UDP-GalA (module M00999, complete in this genome)
1. UDP-glucose <=> UDP-glucuronate. UDP-glucose + H2O + 2 NAD+ <=> UDP-glucuronate + 2 NADH + 2 H+ (R00286, EC 1.1.1.22). Catalysed by UDPglucose 6-dehydrogenase: P73_1361.
2. UDP-glucuronate <=> UDP-D-galacturonate (R01385, EC 5.1.3.6). Catalysed by UDP-glucuronate 4-epimerase: P73_1362, P73_4053.

3-Hydroxypropionate bi-cycle (module M00376, partly present)
1. Acetyl-CoA <=> Malonyl-CoA. Reaction R00742 (P73_3032, P73_4244, P73_0540, P73_3031), as in step 1 of module M00082.
2. Malonyl-CoA <=> 3-Oxopropanoate. Reaction R00740. No gene is listed for this step.
3. 3-Oxopropanoate <=> 3-Hydroxypropanoate. Reaction R09289. No gene is listed for this step.
4. 3-Hydroxypropanoate <=> 3-Hydroxypropionyl-CoA. Reaction R09286. No gene is listed for this step.
5. 3-Hydroxypropionyl-CoA <=> Propenoyl-CoA. 3-Hydroxypropionyl-CoA <=> Propenoyl-CoA + H2O (R03045, EC 4.2.1.17). Catalysed by enoyl-CoA hydratase: P73_0339; 3-hydroxyacyl-CoA dehydrogenase / enoyl-CoA hydratase / 3-hydroxybutyryl-CoA epimerase: P73_0892.
6. Propenoyl-CoA <=> Propanoyl-CoA. Propanoyl-CoA + NADP+ <=> Propenoyl-CoA + NADPH + H+ (R00919, EC 1.3.1.-). Catalysed by acrylyl-CoA reductase (NADPH): P73_1446.
7. Propanoyl-CoA <=> (S)-Methylmalonyl-CoA. Reaction R01859 (P73_3371, P73_3377), as in step 12 of module M00373.
8. (S)-Methylmalonyl-CoA <=> (R)-Methylmalonyl-CoA. Reaction R02765 (P73_3604), as in step 13 of module M00373.
9. (R)-Methylmalonyl-CoA <=> Succinyl-CoA. Reaction R00833 (P73_3368), as in step 14 of module M00373.
10. Succinyl-CoA <=> Succinate. Reaction R00406. No gene is listed for this step.
11. Succinate <=> Fumarate. Reaction R02164 (sdhA, sdhB, P73_3864, P73_3863), as in step 8 of module M00009.
12. Fumarate <=> (S)-Malate. Reaction R01082 (fumC), as in step 9 of module M00009.
13. (S)-Malate <=> L-Malyl-CoA. Reaction R00406. No gene is listed for this step.
14. L-Malyl-CoA <=> Acetyl-CoA + Glyoxylate. Reaction R00473 (P73_3958, P73_4243), as in step 10 of module M00373.
15. From the product of step 6: Propanoyl-CoA <=> L-erythro-3-Methylmalyl-CoA. Reaction R00934 (P73_3958, P73_4243), as in step 9 of module M00373.
16. L-erythro-3-Methylmalyl-CoA <=> 2-Methylfumaryl-CoA. Reaction R05076 (P73_3865), as in step 8 of module M00373.
17. 2-Methylfumaryl-CoA <=> 3-Methylfumaryl-CoA. Reaction R09283. No gene is listed for this step.
18. 3-Methylfumaryl-CoA <=> (3S)-Citramalyl-CoA. Reaction R09282. No gene is listed for this step.
19. (3S)-Citramalyl-CoA <=> Acetyl-CoA + Pyruvate (R00237, EC 4.1.3.25). Catalysed by malyl-CoA/(S)-citramalyl-CoA lyase: P73_3958, P73_4243.

Reductive pentose phosphate cycle (Calvin cycle) (module M00165, partly present)
1. CO2 + D-Ribulose 1,5-bisphosphate <=> 3-Phospho-D-glycerate. Reaction R00024. No gene is listed for this step.
2. 3-Phospho-D-glycerate <=> 3-Phospho-D-glyceroyl phosphate. Reaction R01512 (pgk), as in step 7 of module M00001.
3. 3-Phospho-D-glyceroyl phosphate <=> D-Glyceraldehyde 3-phosphate. Reaction R01061 (P73_1563, P73_1565), as in step 6 of module M00001.
4. D-Glyceraldehyde 3-phosphate <=> Glycerone phosphate. Reaction R01015 (P73_2926), as in step 5 of module M00001.
5. D-Glyceraldehyde 3-phosphate + Glycerone phosphate <=> D-Fructose 1,6-bisphosphate. Reaction R01068 (P73_1707), as in step 4 of module M00001.
6. D-Fructose 1,6-bisphosphate <=> D-Fructose 6-phosphate. Reaction R00762 (glpX), as in step 8 of module M00003.
7. D-Fructose 6-phosphate + D-Glyceraldehyde 3-phosphate <=> D-Erythrose 4-phosphate + D-Xylulose 5-phosphate. Reaction R01067 (P73_1566), as in step 8 of module M00004.
8. D-Erythrose 4-phosphate + Glycerone phosphate <=> Sedoheptulose 1,7-bisphosphate. Sedoheptulose 1,7-bisphosphate <=> Glycerone phosphate + D-Erythrose 4-phosphate (R01829, EC 4.1.2.13). Catalysed by fructose-bisphosphate aldolase, class I: P73_1707.
9. From the product of step 7: D-Erythrose 4-phosphate + D-Fructose 6-phosphate <=> Sedoheptulose 7-phosphate + D-Glyceraldehyde 3-phosphate. Reaction R08575 (P73_1179), as in step 7 of module M00004.
10. From the product of step 8: Sedoheptulose 1,7-bisphosphate <=> Sedoheptulose 7-phosphate. Sedoheptulose 1,7-bisphosphate + H2O <=> Sedoheptulose 7-phosphate + Orthophosphate (R01845, EC 3.1.3.11, 3.1.3.37). Catalysed by fructose-1,6-bisphosphatase II / sedoheptulose-1,7-bisphosphatase: glpX.
11. Sedoheptulose 7-phosphate + D-Glyceraldehyde 3-phosphate <=> D-Ribose 5-phosphate + D-Xylulose 5-phosphate. Reaction R01641 (P73_1566), as in step 6 of module M00004.
12. D-Ribose 5-phosphate <=> D-Ribulose 5-phosphate. Reaction R01056 (P73_3506, P73_3516, P73_4029), as in step 5 of module M00004.
13. From the product of step 11: D-Xylulose 5-phosphate <=> D-Ribulose 5-phosphate. Reaction R01529 (P73_0795), as in step 4 of module M00004.
14. D-Ribulose 5-phosphate <=> D-Ribulose 1,5-bisphosphate. Reaction R01523. No gene is listed for this step.

Tetrahydrofolate biosynthesis, GTP => THF (module M00126, partly present)
1. GTP <=> Formamidopyrimidine nucleoside triphosphate. GTP + H2O <=> Formamidopyrimidine nucleoside triphosphate (R00428, EC 3.5.4.16). Catalysed by GTP cyclohydrolase IB: P73_3484.
2. Formamidopyrimidine nucleoside triphosphate <=> 2,5-Diaminopyrimidine nucleoside triphosphate. Formamidopyrimidine nucleoside triphosphate + H2O <=> 2,5-Diaminopyrimidine nucleoside triphosphate + Formate (R05046, EC 3.5.4.16). Catalysed by GTP cyclohydrolase IB: P73_3484.
3. 2,5-Diaminopyrimidine nucleoside triphosphate <=> 2,5-Diamino-6-(5'-triphosphoryl-3',4'-trihydroxy-2'-oxopentyl)-amino-4-oxopyrimidine (R05048, EC 3.5.4.16). Catalysed by GTP cyclohydrolase IB: P73_3484.
4. 2,5-Diamino-6-(5'-triphosphoryl-3',4'-trihydroxy-2'-oxopentyl)-amino-4-oxopyrimidine <=> 7,8-Dihydroneopterin 3'-triphosphate. 7,8-Dihydroneopterin 3'-triphosphate + H2O <=> 2,5-Diamino-6-(5'-triphosphoryl-3',4'-trihydroxy-2'-oxopentyl)-amino-4-oxopyrimidine (R04639, EC 3.5.4.16). Catalysed by GTP cyclohydrolase IB: P73_3484.
5. 7,8-Dihydroneopterin 3'-triphosphate <=> Dihydroneopterin phosphate. Reaction R04638. No gene is listed for this step.
6. Dihydroneopterin phosphate <=> 7,8-Dihydroneopterin. Reaction R04621. No gene is listed for this step.
7. 7,8-Dihydroneopterin <=> 6-(Hydroxymethyl)-7,8-dihydropterin. 7,8-Dihydroneopterin <=> Glycolaldehyde + 6-(Hydroxymethyl)-7,8-dihydropterin (R03504, EC 4.1.2.25). Catalysed by 7,8-dihydroneopterin aldolase/epimerase/oxygenase: P73_3475.
8. 6-(Hydroxymethyl)-7,8-dihydropterin <=> 6-Hydroxymethyl-7,8-dihydropterin diphosphate. ATP + 6-(Hydroxymethyl)-7,8-dihydropterin <=> AMP + 6-Hydroxymethyl-7,8-dihydropterin diphosphate (R03503, EC 2.7.6.3). Catalysed by 2-amino-4-hydroxy-6-hydroxymethyldihydropteridine diphosphokinase: P73_0600.
9. From the product of step 7: 6-(Hydroxymethyl)-7,8-dihydropterin <=> Dihydropteroate. 6-(Hydroxymethyl)-7,8-dihydropterin + 4-Aminobenzoate <=> Dihydropteroate + H2O (R03066, EC 2.5.1.15). Catalysed by dihydropteroate synthase: P73_3474.
10. From the product of step 8: 6-Hydroxymethyl-7,8-dihydropterin diphosphate <=> Dihydropteroate. 6-Hydroxymethyl-7,8-dihydropterin diphosphate + 4-Aminobenzoate <=> Diphosphate + Dihydropteroate (R03067, EC 2.5.1.15). Catalysed by dihydropteroate synthase: P73_3474.
11. Dihydropteroate <=> Dihydrofolate. ATP + Dihydropteroate + L-Glutamate <=> ADP + Orthophosphate + Dihydrofolate (R02237, EC 6.3.2.12, 6.3.2.17). Catalysed by dihydrofolate synthase / folylpolyglutamate synthase: P73_0539.
12. Dihydrofolate <=> Tetrahydrofolate. Tetrahydrofolate + NAD+ <=> Dihydrofolate + NADH + H+ (R00936, EC 1.5.1.3). Catalysed by dihydrofolate reductase: P73_3541. Alternatively: Tetrahydrofolate + NADP+ <=> Dihydrofolate + NADPH + H+ (R00939, EC 1.5.1.3). Catalysed by dihydrofolate reductase: P73_3541.

Reductive citrate cycle (Arnon-Buchanan cycle) (module M00173, partly present)
1. Acetyl-CoA <=> Pyruvate. Reaction R01196 or R10866. No gene is listed for this step.
2. Pyruvate <=> Phosphoenolpyruvate. ATP + Pyruvate + H2O <=> AMP + Phosphoenolpyruvate + Orthophosphate (R00199, EC 2.7.9.2). Catalysed by pyruvate, water dikinase: P73_0468. Alternatively: Reaction R00206 (P73_3477), as in step 2 of module M00169.
3. Phosphoenolpyruvate <=> Oxaloacetate. Orthophosphate + Oxaloacetate <=> H2O + Phosphoenolpyruvate + CO2 (R00345, EC 4.1.1.31). Catalysed by phosphoenolpyruvate carboxylase: P73_3952.
  Alternative to steps 2-3: Pyruvate <=> Oxaloacetate. ATP + Pyruvate + HCO3- <=> ADP + Orthophosphate + Oxaloacetate (R00344, EC 6.4.1.1). Catalysed by pyruvate carboxylase: P73_3225.
4. Oxaloacetate <=> (S)-Malate. Reaction R00342 (P73_3870), as in step 10 of module M00009.
5. (S)-Malate <=> Fumarate. Reaction R01082 (fumC), as in step 9 of module M00009.
6. Fumarate <=> Succinate. Reaction R02164 (sdhA, sdhB, P73_3864, P73_3863), as in step 8 of module M00009.
7. Succinate <=> Succinyl-CoA. Reaction R00405 (P73_3873, sucC), as in step 7 of module M00009.
8. Succinyl-CoA <=> 2-Oxoglutarate. Reaction R01197. No gene is listed for this step.
9. 2-Oxoglutarate <=> Isocitrate. Reaction R00267 (P73_1481, P73_2209), as in step 3 of module M00009.
10. Isocitrate <=> cis-Aconitate. Reaction R01900 (P73_1633), as in step 2 of module M00009.
11. cis-Aconitate <=> Citrate. Reaction R01325 (P73_1633), as in step 2 of module M00009.
12. Citrate <=> (3S)-Citryl-CoA. Reaction R01322. No gene is listed for this step.
13. (3S)-Citryl-CoA <=> Oxaloacetate + Acetyl-CoA. Reaction R00354. No gene is listed for this step.

Cobalamin biosynthesis, anaerobic, uroporphyrinogen III => sirohydrochlorin => cobyrinate a,c-diamide (module M00924, partly present)
1. Uroporphyrinogen III <=> Precorrin 2. Reaction R03194 (P73_2887, P73_0482, P73_2522), as in step 1 of module M00925.
2. Precorrin 2 <=> Sirohydrochlorin. Precorrin 2 + NAD+ <=> Sirohydrochlorin + NADH + H+ (R03947, EC 1.3.1.76). Catalysed by uroporphyrin-III C-methyltransferase / precorrin-2 dehydrogenase / sirohydrochlorin ferrochelatase: P73_2887.
3. Sirohydrochlorin <=> Cobalt-sirohydrochlorin. Reaction R05807. No gene is listed for this step.
4. Cobalt-sirohydrochlorin <=> Cobalt-factor III. Cobalt-sirohydrochlorin + S-Adenosyl-L-methionine <=> Cobalt-factor III + S-Adenosyl-L-homocysteine (R05808, EC 2.1.1.151). Catalysed by precorrin-2/cobalt-factor-2 C20-methyltransferase: P73_0489.
5. Cobalt-factor III <=> Cobalt-precorrin 4. S-Adenosyl-L-methionine + Cobalt-factor III + Reduced acceptor <=> S-Adenosyl-L-homocysteine + Cobalt-precorrin 4 + Acceptor (R11580, EC 2.1.1.272). Catalysed by precorrin-3B C17-methyltransferase / cobalt-factor III methyltransferase: P73_0488.
6. Cobalt-precorrin 4 <=> Cobalt-precorrin 5A. Cobalt-precorrin 4 + S-Adenosyl-L-methionine <=> Cobalt-precorrin 5A + S-Adenosyl-L-homocysteine (R05810, EC 2.1.1.271). Catalysed by precorrin-4/cobalt-precorrin-4 C11-methyltransferase: P73_0484.
7. Cobalt-precorrin 5A <=> Cobalt-precorrin 5B. Cobalt-precorrin 5A + H2O <=> Cobalt-precorrin 5B + Acetaldehyde (R07772, EC 3.7.1.12). Catalysed by cobalt-precorrin 5A hydrolase: P73_0485.
8. Cobalt-precorrin 5B <=> Cobalt-precorrin 6. Reaction R07773. No gene is listed for this step.
9. Cobalt-precorrin 6 <=> Cobalt-dihydro-precorrin 6. Cobalt-precorrin 6 + NADH + H+ <=> Cobalt-dihydro-precorrin 6 + NAD+ (R05812, EC 1.3.1.106). Catalysed by precorrin-6A/cobalt-precorrin-6A reductase: P73_0486.
10. Cobalt-dihydro-precorrin 6 <=> Cobalt-precorrin 7. Cobalt-dihydro-precorrin 6 + S-Adenosyl-L-methionine <=> Cobalt-precorrin 7 + S-Adenosyl-L-homocysteine + CO2 (R07774, EC 2.1.1.196). Catalysed by precorrin-6B C5,15-methyltransferase / cobalt-precorrin-6B C5,C15-methyltransferase: P73_0487.
11. Cobalt-precorrin 7 <=> Cobalt-precorrin 8. Cobalt-precorrin 7 + S-Adenosyl-L-methionine <=> Cobalt-precorrin 8 + S-Adenosyl-L-homocysteine (R07775, EC 2.1.1.289). Catalysed by precorrin-6B C5,15-methyltransferase / cobalt-precorrin-6B C5,C15-methyltransferase: P73_0487.
12. Cobalt-precorrin 8 <=> Cobyrinate (R05814, EC 5.4.99.60). Catalysed by precorrin-8X/cobalt-precorrin-8 methylmutase: cobH.
13. Cobyrinate <=> Cob(II)yrinate a,c diamide. Cobyrinate + 2 L-Glutamine + 2 ATP + 2 H2O <=> Cob(II)yrinate a,c diamide + 2 L-Glutamate + 2 ADP + 2 Orthophosphate (R05815, EC 6.3.5.11). Catalysed by cobyrinic acid a,c-diamide synthase: P73_0483.

Formaldehyde assimilation, serine pathway (module M00346, partly present)
1. Glycine <=> L-Serine. 5,10-Methylenetetrahydrofolate + Glycine + H2O <=> Tetrahydrofolate + L-Serine (R00945, EC 2.1.2.1). Catalysed by glycine hydroxymethyltransferase: glyA (P73_0878), glyA (P73_3953), glyA (P73_4422).
2. L-Serine <=> Hydroxypyruvate. L-Serine + Glyoxylate <=> Hydroxypyruvate + Glycine (R00588, EC 2.6.1.45). Catalysed by alanine-glyoxylate transaminase / serine-glyoxylate transaminase / serine-pyruvate transaminase: P73_1271, P73_3957.
3. Hydroxypyruvate <=> D-Glycerate. D-Glycerate + NAD+ <=> Hydroxypyruvate + NADH + H+ (R01388, EC 1.1.1.26, 1.1.1.81). Catalysed by glyoxylate reductase: P73_3817; glyoxylate/hydroxypyruvate reductase: P73_3700.
4. D-Glycerate <=> 2-Phospho-D-glycerate. D-Glycerate + ATP <=> 2-Phospho-D-glycerate + ADP (R08572, EC 2.7.1.165). Catalysed by glycerate 2-kinase: P73_1551, P73_3103.
5. 2-Phospho-D-glycerate <=> Phosphoenolpyruvate. Reaction R00658 (eno), as in step 9 of module M00001.
6. Phosphoenolpyruvate <=> Oxaloacetate. Reaction R00345 (P73_3952), as in step 3 of module M00173.
7. Oxaloacetate <=> (S)-Malate. Reaction R00342 (P73_3870), as in step 10 of module M00009.
8. (S)-Malate <=> L-Malyl-CoA. ATP + (S)-Malate + CoA <=> ADP + Orthophosphate + L-Malyl-CoA (R01256, EC 6.2.1.9). Catalysed by malate-CoA ligase subunit alpha: P73_3960; malate-CoA ligase subunit beta: P73_3959.
9. L-Malyl-CoA <=> Glyoxylate. Reaction R00473 (P73_3958, P73_4243), as in step 10 of module M00373.
10. Glyoxylate <=> Glycine. Reaction R00588 (P73_1271, P73_3957), as in step 2 of module M00346.

KDO2-lipid A biosynthesis, Raetz pathway, LpxL-LpxM type (module M00060, partly present)
1. UDP-N-acetyl-alpha-D-glucosamine <=> UDP-3-O-(3-hydroxytetradecanoyl)-N-acetylglucosamine. (3R)-3-Hydroxytetradecanoyl-[acyl-carrier protein] + UDP-N-acetyl-alpha-D-glucosamine <=> Acyl-carrier protein + UDP-3-O-(3-hydroxytetradecanoyl)-N-acetylglucosamine (R04567, EC 2.3.1.129). Catalysed by UDP-N-acetylglucosamine acyltransferase: P73_2612.
2. UDP-3-O-(3-hydroxytetradecanoyl)-N-acetylglucosamine <=> UDP-3-O-(3-hydroxytetradecanoyl)-D-glucosamine. UDP-3-O-(3-hydroxytetradecanoyl)-N-acetylglucosamine + H2O <=> UDP-3-O-(3-hydroxytetradecanoyl)-D-glucosamine + Acetate (R04587, EC 3.5.1.108). Catalysed by UDP-3-O-[3-hydroxymyristoyl] N-acetylglucosamine deacetylase: lpxC (P73_3196).
3. UDP-3-O-(3-hydroxytetradecanoyl)-D-glucosamine <=> UDP-2,3-bis(3-hydroxytetradecanoyl)glucosamine. UDP-3-O-(3-hydroxytetradecanoyl)-D-glucosamine + (3R)-3-Hydroxytetradecanoyl-[acyl-carrier protein] <=> UDP-2,3-bis(3-hydroxytetradecanoyl)glucosamine + Acyl-carrier protein (R04550, EC 2.3.1.191). Catalysed by UDP-3-O-[3-hydroxymyristoyl] glucosamine N-acyltransferase: P73_2639.
4. UDP-2,3-bis(3-hydroxytetradecanoyl)glucosamine <=> Lipid X. UDP-2,3-bis(3-hydroxytetradecanoyl)glucosamine + H2O <=> UMP + Lipid X (R04549, EC 3.6.1.54). Catalysed by UDP-2,3-diacylglucosamine hydrolase: P73_2611.
5. UDP-2,3-bis(3-hydroxytetradecanoyl)glucosamine + Lipid X <=> Lipid A disaccharide. UDP-2,3-bis(3-hydroxytetradecanoyl)glucosamine + Lipid X <=> UDP + Lipid A disaccharide (R04606, EC 2.4.1.182). Catalysed by lipid-A-disaccharide synthase: P73_2610.
6. Lipid A disaccharide <=> 2,3,2'3'-Tetrakis(3-hydroxytetradecanoyl)-D-glucosaminyl-1,6-beta-D-glucosamine 1,4'-bisphosphate. ATP + Lipid A disaccharide <=> ADP + 2,3,2'3'-Tetrakis(3-hydroxytetradecanoyl)-D-glucosaminyl-1,6-beta-D-glucosamine 1,4'-bisphosphate (R04657, EC 2.7.1.130). Catalysed by tetraacyldisaccharide 4'-kinase: lpxK (P73_0390).
7. 2,3,2'3'-Tetrakis(3-hydroxytetradecanoyl)-D-glucosaminyl-1,6-beta-D-glucosamine 1,4'-bisphosphate <=> 3-Deoxy-D-manno-octulosonyl-lipid IV(A). 2,3,2'3'-Tetrakis(3-hydroxytetradecanoyl)-D-glucosaminyl-1,6-beta-D-glucosamine 1,4'-bisphosphate + CMP-3-deoxy-D-manno-octulosonate <=> 3-Deoxy-D-manno-octulosonyl-lipid IV(A) + CMP (R04658, EC 2.4.99.12). Catalysed by 3-deoxy-D-manno-octulosonic-acid transferase: P73_0391, P73_1252.
8. 3-Deoxy-D-manno-octulosonyl-lipid IV(A) <=> KDO2-lipid IVA. 3-Deoxy-D-manno-octulosonyl-lipid IV(A) + CMP-3-deoxy-D-manno-octulosonate <=> KDO2-lipid IVA + CMP (R05074, EC 2.4.99.13). Catalysed by 3-deoxy-D-manno-octulosonic-acid transferase: P73_0391, P73_1252.
9. KDO2-lipid IVA <=> Lauroyl-KDO2-lipid IV(A). Dodecanoyl-[acyl-carrier protein] + KDO2-lipid IVA <=> Lauroyl-KDO2-lipid IV(A) + Acyl-carrier protein (R05146, EC 2.3.1.241). Catalysed by Kdo2-lipid IVA lauroyltransferase/acyltransferase: P73_1635.
10. Lauroyl-KDO2-lipid IV(A) <=> KDO2-lipid A. Reaction R05075. No gene is listed for this step.

Heme biosynthesis, plants and bacteria, glutamate => heme (module M00121, partly present)
1. L-Glutamate <=> L-Glutamyl-tRNA(Glu). tRNA(Glu) + L-Glutamate + ATP <=> L-Glutamyl-tRNA(Glu) + Diphosphate + AMP (R05578, EC 6.1.1.17). Catalysed by glutamyl-tRNA synthetase: gltX (P73_1586), P73_3595.
2. L-Glutamyl-tRNA(Glu) <=> (S)-4-Amino-5-oxopentanoate. Reaction R04109. No gene is listed for this step.
3. (S)-4-Amino-5-oxopentanoate <=> 5-Aminolevulinate. Reaction R02272. No gene is listed for this step.
4. 5-Aminolevulinate <=> Porphobilinogen. 2 5-Aminolevulinate <=> Porphobilinogen + 2 H2O (R00036, EC 4.2.1.24). Catalysed by porphobilinogen synthase: P73_2538.
5. Porphobilinogen <=> Hydroxymethylbilane. 4 Porphobilinogen + H2O <=> Hydroxymethylbilane + 4 Ammonia (R00084, EC 2.5.1.61). Catalysed by hydroxymethylbilane synthase: hemC (P73_4191).
6. Hydroxymethylbilane <=> Uroporphyrinogen III. Hydroxymethylbilane <=> Uroporphyrinogen III + H2O (R03165, EC 4.2.1.75). Catalysed by uroporphyrinogen-III synthase: P73_0143.
7. Uroporphyrinogen III <=> Coproporphyrinogen III. Uroporphyrinogen III <=> Coproporphyrinogen III + 4 CO2 (R03197, EC 4.1.1.37). Catalysed by uroporphyrinogen decarboxylase: hemE (P73_4192).
8. Coproporphyrinogen III <=> Protoporphyrinogen IX. Coproporphyrinogen III + Oxygen <=> Protoporphyrinogen IX + 2 CO2 + 2 H2O (R03220, EC 1.3.3.3). Catalysed by coproporphyrinogen III oxidase: P73_4194. Alternatively: Coproporphyrinogen III + 2 S-Adenosyl-L-methionine <=> Protoporphyrinogen IX + 2 CO2 + 2 L-Methionine + 2 5'-Deoxyadenosine (R06895, EC 1.3.98.3). Catalysed by oxygen-independent coproporphyrinogen III oxidase: P73_4189.
9. Protoporphyrinogen IX <=> Protoporphyrin. Protoporphyrinogen IX + 3 Acceptor <=> Protoporphyrin + 3 Reduced acceptor (R12605, EC 1.3.99.-). Catalysed by protoporphyrinogen IX oxidase: P73_0208.
10. Protoporphyrin <=> Heme. Protoporphyrin + Fe2+ <=> Heme + 2 H+ (R00310, EC 4.98.1.1). Catalysed by protoporphyrin/coproporphyrin ferrochelatase: hemH (P73_0248).

Riboflavin biosynthesis, plants and bacteria, GTP => riboflavin/FMN/FAD (module M00125, partly present)
1. GTP <=> 2,5-Diamino-6-(5-phospho-D-ribosylamino)pyrimidin-4(3H)-one. GTP + 4 H2O <=> Formate + 2,5-Diamino-6-(5-phospho-D-ribosylamino)pyrimidin-4(3H)-one + 2 Orthophosphate (R00425, EC 3.5.4.25). Catalysed by GTP cyclohydrolase II: P73_0409; 3,4-dihydroxy 2-butanone 4-phosphate synthase / GTP cyclohydrolase II: P73_2006, P73_3300.
2. 2,5-Diamino-6-(5-phospho-D-ribosylamino)pyrimidin-4(3H)-one <=> 5-Amino-6-(5'-phosphoribosylamino)uracil. 2,5-Diamino-6-(5-phospho-D-ribosylamino)pyrimidin-4(3H)-one + H2O <=> 5-Amino-6-(5'-phosphoribosylamino)uracil + Ammonia (R03459, EC 3.5.4.26). Catalysed by diaminohydroxyphosphoribosylaminopyrimidine deaminase / 5-amino-6-(5-phosphoribosylamino)uracil reductase: P73_3306.
3. 5-Amino-6-(5'-phosphoribosylamino)uracil <=> 5-Amino-6-(5'-phospho-D-ribitylamino)uracil. 5-Amino-6-(5'-phospho-D-ribitylamino)uracil + NADP+ <=> 5-Amino-6-(5'-phosphoribosylamino)uracil + NADPH + H+ (R03458, EC 1.1.1.193). Catalysed by diaminohydroxyphosphoribosylaminopyrimidine deaminase / 5-amino-6-(5-phosphoribosylamino)uracil reductase: P73_3306.
4. 5-Amino-6-(5'-phospho-D-ribitylamino)uracil <=> 5-Amino-6-(1-D-ribitylamino)uracil. Reaction R07280. No gene is listed for this step.
5. New starting compound: D-Ribulose 5-phosphate <=> L-3,4-Dihydroxybutan-2-one 4-phosphate. D-Ribulose 5-phosphate <=> L-3,4-Dihydroxybutan-2-one 4-phosphate + Formate (R07281, EC 4.1.99.12). Catalysed by 3,4-dihydroxy 2-butanone 4-phosphate synthase: P73_2006; 3,4-dihydroxy 2-butanone 4-phosphate synthase / GTP cyclohydrolase II: P73_2006, P73_3300.
6. 5-Amino-6-(1-D-ribitylamino)uracil + L-3,4-Dihydroxybutan-2-one 4-phosphate <=> 6,7-Dimethyl-8-(D-ribityl)lumazine. 5-Amino-6-(1-D-ribitylamino)uracil + L-3,4-Dihydroxybutan-2-one 4-phosphate <=> 6,7-Dimethyl-8-(D-ribityl)lumazine + 2 H2O + Orthophosphate (R04457, EC 2.5.1.78). Catalysed by 6,7-dimethyl-8-ribityllumazine synthase: ribH (P73_3299), P73_4022.
7. 6,7-Dimethyl-8-(D-ribityl)lumazine <=> Riboflavin. 2 6,7-Dimethyl-8-(D-ribityl)lumazine <=> Riboflavin + 5-Amino-6-(1-D-ribitylamino)uracil (R00066, EC 2.5.1.9). Catalysed by riboflavin synthase: P73_3302.
8. Riboflavin <=> FMN. ATP + Riboflavin <=> ADP + FMN (R00549, EC 2.7.1.26). Catalysed by riboflavin kinase / FMN adenylyltransferase: P73_3640.
